One carbon pool by folate in Agrilactobacillus composti DSM 18527 = JCM 14202
Subsystem of Lactobacillus composti DSM 18527 = JCM 14202 (Tjmoutinho/Lactobacillus), a genome-scale metabolic model of Agrilactobacillus composti DSM 18527 = JCM 14202. It holds 11 reactions and 7 genes.
The model file names no subsystems; reactions are grouped by the subsystem or pathway that their identifiers have in BiGG, VMH, KEGG or MetaCyc, so a group may be only a fragment of its pathway.

- NADP + 5-Methyltetrahydrofolate ⇌ NADPH + H+ + 5-10-Methylenetetrahydrofolate in the cytosol. 5-methyltetrahydrofolate:NADP+ oxidoreductase (EC 1.5.1.20), encoded by 1423734_._3_._peg_._3272.
- NADP + 5-10-Methylenetetrahydrofolate ⇌ NADPH + 5-10-Methenyltetrahydrofolate in the cytosol. 5,10-methylenetetrahydrofolate:NADP+ oxidoreductase (EC 1.5.1.5), encoded by 1423734_._3_._peg_._883 and 1423734_._3_._peg_._883.
- H2O + 5-10-Methenyltetrahydrofolate ⇌ H+ + 10-Formyltetrahydrofolate in the cytosol. 5,10-Methenyltetrahydrofolate 5-hydrolase(decyclizing) (EC 3.5.4.9), encoded by 1423734_._3_._peg_._2408 or (1423734_._3_._peg_._883 and 1423734_._3_._peg_._883).
- ATP + Formate + Tetrahydrofolate ⇌ ADP + Phosphate + 10-Formyltetrahydrofolate in the cytosol. Formate:tetrahydrofolate ligase (ADP-forming) (EC 6.3.4.3), encoded by 1423734_._3_._peg_._2408.
- 2 H+ + Tetrahydrofolate + N-Formyl-GAR ⇌ H2O + 5-10-Methenyltetrahydrofolate + GAR in the cytosol. rxn03005 (EC 2.1.2.2), encoded by 1423734_._3_._peg_._2955.
- H2O + 5-10-Methenyltetrahydrofolate ⇌ H+ + 5-Formyltetrahydrofolate in the cytosol. S-Aminomethyldihydrolipoylprotein:(6S)-tetrahydrofolate aminomethyltransferase (ammonia-forming) (EC 2.1.2.10), encoded by 1423734_._3_._peg_._2955.
- L-Glutamate + 5-Formyltetrahydrofolate ⇌ H+ + Tetrahydrofolate + N-Formyl-L-glutamate in the cytosol. 5-Formyltetrahydrofolate:L-glutamate N-formiminotransferase (EC 2.1.2.5), encoded by 1423734_._3_._peg_._895.
- NADP + Tetrahydrofolate ⇌ NADPH + H+ + Dihydrofolate in the cytosol. 5,6,7,8-Tetrahydrofolate:NADP+ oxidoreductase (EC 1.5.1.3), encoded by 1423734_._3_._peg_._2451.
- NADP + Dihydrofolate ⇌ NADPH + H+ + Folate in the cytosol. Dihydrofolate:NADP+ oxidoreductase (EC 1.5.1.3), encoded by 1423734_._3_._peg_._2451.
- ATP + 5-Formyltetrahydrofolate → ADP + Phosphate + 5-10-Methenyltetrahydrofolate in the cytosol. 5-Formyltetrahydrofolate cyclo-ligase (ADP-forming) (EC 6.3.3.2), encoded by 1423734_._3_._peg_._856.
- NAD + 5-Methyltetrahydrofolate ⇌ NADH + H+ + 5-10-Methylenetetrahydrofolate in the cytosol. 5-methyltetrahydrofolate:NAD+ oxidoreductase (EC 1.5.1.20), encoded by 1423734_._3_._peg_._3272.